One subsystem of AGORA2 Staphylococcus aureus subsp aureus CIG1242, a genome-scale metabolic model of Staphylococcus aureus subsp aureus CIG1242, version 2.01: 24 reactions and 22 genes.

1. 4-amino-4-deoxychorismate synthase, EC 2.6.1.85
   chorismate + L-glutamine → 4-amino-4-deoxychorismate + L-glutamate  (cytosol)
   Genes: 931436.3.733_21.peg or 931436.3.734_22.peg
   MetaNetX MNXR30623

2. 4-aminobenzoate synthase, EC 4.1.3.38
   4-amino-4-deoxychorismate → 4-Aminobenzoate + H+ + Pyruvate  (cytosol)
   Genes: 931436.3.735.peg
   MetaNetX MNXR467

3. dihydropteroate synthase, EC 2.5.1.15
   2-Amino-4-hydroxy-6-hydroxymethyl-7,8-dihydropteridine + 4-Aminobenzoate → Dihydropteroate + H2O  (cytosol)
   Genes: DH55_RS14325
   MetaNetX MNXR1587

4. dihydrofolate synthase, EC 6.3.2.12
   ATP + Dihydropteroate + L-glutamate → ADP + 7,8-Dihydrofolate + H+ + phosphate  (cytosol)
   Genes: 931436.3.1784_11_19.peg
   MetaNetX MNXR32670

5. dihydrofolate reductase, EC 1.5.1.3
   7,8-Dihydrofolate + NADP+ ⇌ Folate + NADPH  (cytosol)
   Genes: DH55_RS11440 or DH55_RS03860 or DH55_RS03890
   MetaNetX MNXR2269

6. Dihydrofolate Reductase, EC 1.5.1.3
   7,8-Dihydrofolate + H+ + NADPH ⇌ NADP+ + 5,6,7,8-Tetrahydrofolate  (cytosol)
   Genes: 931436.3.14_12.peg or 931436.3.1473_12.peg or 931436.3.5_12.peg
   Rhea 15012; KEGG R00939; MetaNetX MNXR97401

7. TetrahydrofolateL-glutamate gamma-ligase (ADP-forming), EC 6.3.2.17
   ATP + L-glutamate + 5,6,7,8-Tetrahydrofolate → ADP + H+ + phosphate + Tetrahydrofolyl-[Glu](2)  (cytosol)
   Genes: 931436.3.1784_11_19.peg
   MetaNetX MNXR82872

8. Formate-Tetrahydrofolate Ligase, EC 6.3.2.17
   ATP + Formate + 5,6,7,8-Tetrahydrofolate → 10-Formyltetrahydrofolate + ADP + phosphate  (cytosol)
   Genes: DH55_RS13390
   MetaNetX MNXR2319

9. Folylpolyglutamate Synthetase (10Fthf), EC 6.3.2.17
   10-Formyltetrahydrofolate + ATP + 4 L-glutamate → 10-formyltetrahydrofolate-[Glu](5) + ADP + 3 H2O + H+ + phosphate  (cytosol)
   Genes: DH55_RS13010 and DH55_RS13010
   MetaNetX MNXR81305

10. Methenyltetrahydrofolate Cyclohydrolase, EC 3.5.4.9
   H2O + 5,10-Methenyltetrahydrofolate ⇌ 10-Formyltetrahydrofolate + H+  (cytosol)
   Genes: DH55_RS13390 or (DH55_RS08995 and DH55_RS08995)
   Rhea 23703; KEGG R01655; MetaNetX MNXR101748

11. dihydropteroate synthase, EC 2.5.1.15
   2-Amino-4-hydroxy-6-hydroxymethyl-7,8-dihydropteridine diphosphate + 4-Aminobenzoate → Dihydropteroate + Diphosphate  (cytosol)
   Genes: 931436.3.1994.peg
   MetaNetX MNXR69004

12. alkaline phosphatase (Dihydroneopterin), EC 3.1.3.1
   7,8-dihydroneopterin 3-triphosphate(4-) + 3 H2O → Dihydroneopterin + 2 H+ + 3 phosphate  (cytosol)
   Genes: DH55_RS18685
   MetaNetX MNXR603

13. dihydroneopterin aldolase, EC 4.1.2.25
   Dihydroneopterin → 2-Amino-4-hydroxy-6-hydroxymethyl-7,8-dihydropteridine + glycolaldehyde  (cytosol)
   Genes: 931436.3.1993_7.peg
   MetaNetX MNXR1567

14. 2-amino-4-hydroxy-6-hydroxymethyldihydropteridine diphosphokinase, EC 2.7.6.3
   2-Amino-4-hydroxy-6-hydroxymethyl-7,8-dihydropteridine + ATP → 2-Amino-4-hydroxy-6-hydroxymethyl-7,8-dihydropteridine diphosphate + AMP + H+  (cytosol)
   Genes: 931436.3.1992.peg
   MetaNetX MNXR55638

15. Meso-diaminopimelate D-dehydrogenase, EC 1.4.1.16
   meso-2,6-Diaminoheptanedioate + H2O + NADP+ ⇌ H+ + L-2-Amino-6-oxopimelate + NADPH + Ammonium  (cytosol)
   Genes: 931436.3.1447.peg
   MetaNetX MNXR93769

16. Dihydroneopterin triphosphate pyrophosphatase, EC 3.6.1.-
   7,8-dihydroneopterin 3-triphosphate(4-) + H2O → Dihydroneopterin monophosphate + H+ + Diphosphate  (cytosol)
   MetaNetX MNXR1717

17. Dihydroneopterin monophosphate dephosphorylase, EC 3.6.1.-
   Dihydroneopterin monophosphate + H2O → Dihydroneopterin + phosphate  (cytosol)
   MetaNetX MNXR1716

18. 5-Formethyltetrahydrofolate Cyclo-Ligase, EC 6.3.3.2
   5-formyltetrahydrofolate(2-) + ATP → ADP + 5,10-Methenyltetrahydrofolate + phosphate  (cytosol)
   Genes: DH55_RS12395
   Rhea 10491; KEGG R02301; MetaNetX MNXR99668

19. Methylenetetrahydrofolate Dehydrogenase (NADP), EC 1.5.1.5
   5,10-Methylenetetrahydrofolate + NADP+ ⇌ 5,10-Methenyltetrahydrofolate + NADPH  (cytosol)
   Genes: DH55_RS08995 and DH55_RS08995
   Rhea 22815; KEGG R01220; MetaNetX MNXR101749

20. methylenetetrahydrofolate reductase NADPH2, EC 1.5.1.20
   5-Methyltetrahydrofolate + NADP+ ⇌ 2 H+ + 5,10-Methylenetetrahydrofolate + NADPH  (cytosol)
   Genes: DH55_RS05780
   MetaNetX MNXR3645

21. GTP 7, 8-8, 9-Dihydrolase, EC 3.5.4.16
   GTP + H2O → Formamidopyrimidine nucleoside triphosphate  (cytosol)
   Genes: DH55_RS06655
   MetaNetX MNXR2834

22. Formamidopyrimidine Nucleoside Triphosphate 7, 8-8, 9-Dihydrolase, EC 3.5.4.16
   Formamidopyrimidine nucleoside triphosphate + H2O → 2,5-Diaminopyrimidine nucleoside triphosphate + Formate + H+  (cytosol)
   Genes: DH55_RS06655
   MetaNetX MNXR85297

23. GTP 7, 8-8, 9-Dihydrolase, EC 3.5.4.16
   2,5-Diaminopyrimidine nucleoside triphosphate → 2,5-Diamino-6-(5-triphosphoryl-3,4-trihydroxy-2-oxopentyl)- amino-4-oxopyrimidine  (cytosol)
   Genes: DH55_RS06655
   MetaNetX MNXR74388

24. 2-Amino-4-Hydroxy-6- (Erythro-1, 2, 3-Trihydroxypropyl) Dihydropteridine Triphosphate 7, 8-8, 9-Dihydrolase, EC 3.5.4.16
   7,8-dihydroneopterin 3-triphosphate(4-) + H2O → 2,5-Diamino-6-(5-triphosphoryl-3,4-trihydroxy-2-oxopentyl)- amino-4-oxopyrimidine  (cytosol)
   Genes: DH55_RS06655
   MetaNetX MNXR74304

Genes: 931436.3.735.peg, 931436.3.733_21.peg, 931436.3.734_22.peg, DH55_RS18685, 931436.3.1447.peg, DH55_RS11440, DH55_RS03860, DH55_RS03890, 931436.3.14_12.peg, 931436.3.1473_12.peg, 931436.3.5_12.peg, 931436.3.1784_11_19.peg, 931436.3.1993_7.peg, DH55_RS14325, 931436.3.1994.peg, DH55_RS13010, DH55_RS12395, DH55_RS13390, 931436.3.1992.peg, DH55_RS05780, DH55_RS08995, DH55_RS06655

Subsystem: Folate metabolism